1496.17315.PATRIC.KEGGprot.bhi (csbl/cdifficile_diet_interactions): Reactions with no subsystem
Organism: an organism or community that the file does not name
108 reactions and 185 genes.
Identifiers like emt:CPZ25_011810 are KEGG genes, often of other species, which seem to stand in for this genome's matching genes.

reaction | equation | compartment | EC | gene rule | PMID
rxn26310_c: Pled | 2 GTP <-> 2 PPi + 2 H+ + cdiGMP | cytosol | 2.7.7.65 | emt:CPZ25_011810 or pseg:D3H65_14115 or tjr:TherJR_1765 or mpz:Marpi_0688 or sul:SYO3AOP1_1477 or orm:HTY61_05640 or gpa:GPA_18190 or nap:C3L23_05350 or mbu:Mbur_2108 or brn:D1F64_13535 or mzi:HWN40_06070 or mmaz:MmTuc01_3093 or cpaf:C6V80_04745 or pht:BLM14_10260 or mev:Metev_1159 or acp:A2cp1_2397 or hebr:AEBR_0662 or ome:OLMES_3581 or nap:C3L23_00405 or mpli:E1742_00420 or clj:CLJU_c28290 or gba:J421_2715 or mfz:AOB57_012800 or mgm:Mmc1_2943 or cdrk:B9W14_01885 or gph:GEMMAAP_03145 or mbu:Mbur_1899 or aar:Acear_0873 or gtl:EP073_00665 or wen:wHa_01880 or csq:CSCA_1944 or mpy:Mpsy_3013 or amyt:AMYT_2173 or aell:AELL_1564 or pdc:CDIF630_00650 or mls:MSLAZ_1145 or ddf:DEFDS_0740 or ahs:AHALO_0538 or ptn:PTRA_a3180 or jal:BZG29_19220 or taf:THA_710 or cthd:CDO33_10005 or afl:Aflv_1936 or cthd:CDO33_06605 or kst:KSMBR1_1896 | -
rxn26073_c: Phosphodiesterase (Misleading) | H2O + cdiGMP <-> 5'-Phosphoguanylyl(3'->5')guanosine + H+ | cytosol | 3.1.4.52 | pzu:PHZ_c0552 or enr:H650_10540 or cko:CKO_00437 or enf:AKI40_0896 or ksc:CD178_02739 or kna:B0W47_00965 or vcx:VAA049_1151 | -
rxn31397_c: Methanol Hydrogen Peroxide Oxidoreductase | H2O2 + Methanol -> Formaldehyde + 2 H2O | cytosol | 1.11.1.21, 1.11.1.6, 1.11.1.7 | rsa:RSal33209_0845 | -
rxn15078_c: 6-Phospho-Beta-D-Glucosyl-(1->4)-D-Glucose 6-Phosphoglucohydrolase | cellobiose 6-phoshate + H2O <-> beta-D-Glucose + beta-D-Glucose 6-phosphate | cytosol | 3.2.1.86 | pdc:CDIF630_03362 or cdc:CD196_2927 or cdc:CD196_0374 or cdf:CD630_31240 or cdf:CD630_31360 or cdf:CD630_30950 or cdc:CD196_2731 or cdf:CD630_08180 or cdf:CD630_31150 | -
rxn35518_c: Aconitate Hydratase, Glyoxysome | Citrate <-> Isocitrate | cytosol | 4.2.1.3 | cdf:CD630_08330 | -
rxn15882_c: ATP:N-acetyl-D-glucosamine 1-phosphotransferase | N-Acetyl-beta-D-glucosamine + ATP <-> 2-acetamido-2-deoxy-1-O-phosphonato-alpha-D-glucopyranose + ADP + H+ | cytosol | 2.7.1.162 | rtr:RTCIAT899_CH00165 or mro:MROS_1678 | -
rxn02875_c: N-Acetylmuramoyl-Ala amidohydrolase | N-Acetylmuramoyl-Ala + H2O <-> N-Acetyl-D-muramoate + L-Alanine | cytosol | 3.5.1.28 | cbol:CGC65_22710 or cno:NT01CX_2157 or ctyk:CTK_C04620 or roc:HF520_02550 or pek:FFJ24_018405 or cdf:CD630_01060 or cpo:COPRO5265_1143 or carg:RSJ17_10895 or cth:Cthe_0605 or eat:EAT1b_2208 or ddr:Deide_2p01850 or cdc:CD196_0734 or cdf:CD630_09720 or dtn:DTL3_1149 or cdf:CD630_18980 or meku:HUW50_01510 or csq:CSCA_5254 or micg:GJV80_20440 or cdc:CD196_1488 or aur:HMPREF9243_1865 or pdc:CDIF630_02416 or bacy:QF06_16205 or cbk:CLL_A3205 or ctyk:CTK_C04630 or cdrk:B9W14_18950 or bacq:DOE78_23035 or aqt:FN924_06715 or pdc:CDIF630_03047 or pdc:CDIF630_03024 or phx:KGNDJEFE_00736 or cdc:CD196_2625 or cdf:CD630_35630 | -
protein_rxn: Protein biosynthesis | 0.5 L-Isoleucine + 0.5 L-Leucine + 0.05 L-Tryptophan + 0.5 L-Valine + 0.5 L-Alanine + 0.25 L-Arginine + 0.5 L-Asparagine + 0.5 L-Aspartate + 0.05 L-Cysteine + 0.25 L-Glutamine + 0.5 L-Glutamate + 0.5 Glycine + 0.05 L-Histidine + 0.5 L-Lysine + 0.25 L-Methionine + 0.5 L-Phenylalanine + 0.25 L-Proline + 0.5 L-Serine + 0.5 L-Threonine + 0.25 L-Tyrosine + H2O + 20 ATP -> Protein biosynthesis + 20 ADP + 20 Phosphate | cytosol | - | - | -
biomass_GmPos: Biomass Reaction | 0.4 Protein biosynthesis + 0.15 RNA transcription + 0.05 DNA replication + 0.05 Lipid + 0.2 Cell Wall polymer + 0.2 Cofactor Pool + 20 H2O + 20 ATP -> Biomass + 20 ADP + 20 Phosphate | cytosol | - | - | -
rxn04051_c: precorrin-6Y C5,15-methyltransferase (decarboxylating) | Cobalt-precorrin 6B + 2 S-Adenosyl-L-methionine <-> Cobalt-precorrin 8 + CO2 + 2 S-Adenosyl-homocysteine + H+ | cytosol | 2.1.1.132 | cdf:CD630_34280 or cdc:CD196_3203 or mfs:MFS40622_0928 | -
rxn31312_c: 2-oxoglutarate synthase | Succinyl-CoA + Reducedferredoxin + CO2 + H+ <-> Oxidizedferredoxin + CoA + 2-Oxoglutarate | cytosol | 1.2.7.3 | pdc:CDIF630_02669 or pdc:CDIF630_02431 or cdf:CD630_01170 or cdf:CD630_21991 or cdf:CD630_01150 or cdf:CD630_01160 or cdf:CD630_21980 or pfu:PF1771 or pdc:CDIF630_02670 or pdc:CDIF630_02671 or cdf:CD630_21970 or pdc:CDIF630_02672 or cdf:CD630_01180 | -
rxn33497_c: Fructokinase | ATP + D-Fructose <-> ADP + H+ + D-fructose-6-phosphate | cytosol | 2.7.1.1, 2.7.1.4 | cdc:CD196_1726 | -
rxn33884_c: Cytochrome C Oxidase | 4 Cytochrome c2+ + O2 + 4 H+ <-> 4 Cytochrome c3+ + 2 H2O | cytosol | 1.7.2.1, 1.9.3.1 | hhy:Halhy_4875 | -
rxn06522_c: Monocarboxylic acid amide amidohydrolase | Monocarboxylic acid amide + H2O <-> Carboxylic acid + NH3 | cytosol | 3.5.1.4 | vei:Veis_0353 or fbt:D770_25305 or lagg:B0E33_10030 | -
rxn06429_c: NADH:(quinone-acceptor) oxidoreductase | Vitamin K + NADH + H+ <-> Reduced Vitamin K + NAD | cytosol | 1.6.5.2 | dwd:DSCW_49790 or mhi:Mhar_2273 or cdc:CD196_1330 or cdf:CD630_08100 or dto:TOL2_C35980 or dat:HRM2_16600 or bbp:BBPR_1114 or rpj:N234_36945 | -
rxn06485_c: tRNA-guanine:queuine tRNA-ribosyltransferase | Base Q + tRNA guanine <-> tRNA queuine + Guanine | cytosol | 2.4.2.29 | cdf:CD630_28020 or psf:PSE_3210 | -
rxn15833_c: 2-dehydro-L-idonate:NADP+ 5-oxidoreductase | 2-Dehydro-D-galactonate + NADP <-> 2,5-diketo-D-gluconate + NADPH + H+ | cytosol | 1.1.1.274 | lln:LLNZ_06455 | -
rxn03378_c: Se-Adenosylselenohomocysteine hydrolase | Se-Adenosylselenohomocysteine + H2O <-> Selenohomocysteine + Adenosine | cytosol | 3.3.1.1 | prg:RB151_009590 | -
rxn11663_c: 4-(phosphonooxy)threonine:NAD oxidoreductase | NAD + 4-(Phosphonooxy)-threonine -> NADH + CO2 + 3-Amino-2-oxopropyl phosphate | cytosol | 1.1.1.262 | rhj:HZY79_12550 | -
rxn32425_c: Cyanoglycoside glucohydrolase | Cyanoglycoside + H2O <-> Cyanohydrin + D-Glucose | cytosol | 3.2.1.21 | noa:BKM31_32915 or now:GBF35_11770 | -
rxn29965_c: B-Galactosidase | Galactose + D-Glucose -> LACT + H2O | cytosol | 3.2.1.108, 3.2.1.23 | mbas:ALGA_0699 | -
rxn03372_c: ATP:adenylylsulfate 3'-phosphotransferase | Adenylylselenate + ATP <-> 3'-Phosphoadenylylselenate + ADP + H+ | cytosol | 2.7.1.25 | cace:CACET_c13400 or dvn:HQ394_03370 or age:AA314_06455 or azz:DEW08_13305 or siw:GH266_22410 or rpd:RPD_1153 | -
rxn16485_c: UDP-glucose:ditrans,octacis-undecaprenyl-phosphate glucose phosphotransferase | (2Z,6Z,10Z,14Z,18Z,22Z,26Z,30Z,34E,38E)-3,7,11,15,19,23,27,31,35,39,43-undecamethyltetratetraconta-2,6,10,14,18,22,26,30,34,38,42-undecaen-1-yl phosphate + UDP-glucose <-> alpha-D-Glucopyranosyl-diphospho-ditrans,octacis-undecaprenol + UMP | cytosol | 2.7.8.31 | pbor:BSF38_00473 | -
rxn06817_c: (5-L-Glutamyl)-Peptide:Se-Methylselenocysteine 5-Glutamyltransferase | Se-Methylselenocysteine + (5-L-Glutamyl)-peptide <-> 5-L-Glutamyl-Se-methylselenocysteine + Peptide | cytosol | 2.3.2.2 | cdf:CD630_15340 or hpaz:K756_11830 | -
rxn31675_c: gamma-glutamyltranspeptidase family protein | Leukotriene C4 + H2O <-> LTD4 + 2-Aminoglutaric acid | cytosol | 2.3.2.2 | cdf:CD630_15340 or hpaz:K756_11830 | -
rxn31443_c: Gamma Glutamyl Beta Aminopropiononitrile Amidohydrolase | 2-Aminoglutaric acid + H+ + L-3-Cyanoalanine -> gamma-Glutamyl-3-aminopropiononitrile + H2O + CO2 | cytosol | - | cdf:CD630_15340 or hpaz:K756_11830 | -
rxn14132_c: [enzyme]-S-sulfanylcysteine:tRNA-uridine sulfurtransferase(ATP-hydrolysing) | tRNA uridine + C15812 + ATP <-> tRNA containing s2U + C15811 + PPi + AMP | cytosol | 2.8.1.4 | pdc:CDIF630_01434 or rxy:Rxyl_1354 | -
rxn28381_c: Histidinol dehydrogenase | H2O + 2 NAD + L-Histidinol <-> 2 NADH + 3 H+ + L-Histidine | cytosol | 1.1.1.23 | cdf:CD630_15820 | -
rxn31394_c: Udp Glucose Nad 6 Oxidoreductase | H2O + NAD + UDP-glucose -> UDPglucuronate + NADH + 4 H+ | cytosol | - | cdf:CD630_27710 | -
rxn32810_c: 3'(2'),5'-BISPHOSPHATE-NUCLEOTIDASE-RXN | Adenosine 3-5-bisphosphate + H2O -> Phosphate + AMP | cytosol | 3.1.3.7 | oho:Oweho_1258 or cdc:CD196_1175 or dal:Dalk_2742 or txy:Thexy_1257 or kst:KSMBR1_2007 | -
rxn33241_c: O3-Acetyl-L-serine acetate-lyase (adding hydrogen sulfide) | H2S2O3 + O-Acetyl-L-serine + trdrd <-> Sulfite + Acetate + H+ + L-Cysteine + trdox | cytosol | 2.5.1.47, 2.5.1.49 | pfla:Pflav_073950 or cdf:CD630_15940 or cdf:CD630_18250 or cdf:CD630_16650 | -
rxn00265_c: Citrate Oxaloacetate-Lyase (Forming Acetate From The Pro-S Carboxymethyl Group Of Citrate) | Citrate <-> Acetate + Oxaloacetate | cytosol | 4.1.3.6 | rhb:NY08_5174 | -
rxn31408_c: Hydrogen Sulfide Nadp Oxidoreductase | 3 H2O + NADP + H2S <-> NADPH + 5 H+ + Sulfite | cytosol | - | cdf:CD630_22310 or tsh:Tsac_1655 or cdf:CD630_22320 or cdf:CD630_22330 | -
rxn31792_c: (S)-2-Aceto-2-hydroxybutanoate pyruvate-lyase (carboxylating) | 2-Hydroxyethyl-ThPP + 2-Oxobutyrate <-> 2-Aceto-2-hydroxybutanoate + TPP | cytosol | 2.2.1.6 | cdf:CD630_15660 | -
rxn33391_c: 2-Acetolactate pyruvate-lyase (carboxylating) | Pyruvate + 2-Hydroxyethyl-ThPP <-> TPP + ALCTT | cytosol | 2.2.1.6 | cdf:CD630_15660 | -
rxn16520_c: UDP-N-acetyl-D-glucosamine:protein-O-beta-N-acetyl-D-glucosaminyl transferase | [Protein]-L-serine + UDP-N-acetylglucosamine <-> [Protein]-3-O-(N-acetyl-D-glucosaminyl)-L-serine + UDP | cytosol | 2.4.1.255 | aba:Acid345_4728 | -
rxn03282_c: rxn03282 | 5beta-Cholestane-3alpha,7alpha,26-triol + NAD <-> 3alpha,7alpha-Dihydroxy-5beta-cholestan-26-al + NADH + H+ | cytosol | 1.1.1.1 | toc:Toce_0214 | -
rxn33557_c: 3alpha,7alpha-Dihydroxy-5beta-cholestan-26-al:NAD+ oxidoreductase | H2O + NAD + 3alpha,7alpha-Dihydroxy-5beta-cholestan-26-al <-> 3alpha,7alpha-Dihydroxy-5beta-cholestanate + NADH + 2 H+ | cytosol | 1.2.1.3 | cdc:CD196_2070 | -
rxn16221_c: CTP:tRNA cytidylyltransferase | tRNA with a 3' cytidine + CTP <-> tRNA with a 3' CC + PPi + H+ | cytosol | 2.7.7.72 | cdc:CD196_2312 or carg:RSJ17_11065 or taci:TDSAC_1224 | -
rxn16223_c: ATP:tRNA adenylyltransferase | tRNA with a 3' CC + ATP <-> tRNA with a 3' CCA end + PPi + H+ | cytosol | 2.7.7.72 | cdc:CD196_2312 or carg:RSJ17_11065 or taci:TDSAC_1224 | -
rxn31437_c: Nicotinate Nucleotide Pyrophosphate Phosphoribosyltransferase Carboxylating | 3 Quinolinate + H+ + 5 PRPP -> 6 PPi + 13 CO + 3 Nicotinate ribonucleotide | cytosol | - | pdc:CDIF630_02610 | -
rxn12080_c: acetyl-CoA:corrinoid protein O-acetyltransferase | Corrinoid + Acetyl-CoA + 2 H+ <-> CO + Methylcorrinoid + CoA | cytosol | 2.3.1.169 | cdf:CD630_07280 | -
rxn03094_c: Glycodeoxycholate amidohydrolase | Glycodeoxycholate + H2O <-> Deoxycholate + Glycine | cytosol | 3.5.1.24 | micb:MicB006_2476 | -
rxn03095_c: Taurodeoxycholate amidohydrolase | Taurodeoxycholate + H2O <-> Taurine + Deoxycholate | cytosol | 3.5.1.24 | micb:MicB006_2476 | -
rxn32605_c: dTDPglucose 4-epimerase | dTDPglucose <-> dTDP-galactose | cytosol | 5.1.3.2 | cdc:CD196_2555 | -
rxn31478_c: Sterol Nadph Oxygen Oxidoreductase 14 Methyl Cleaving | 2 Obtusifoliol + 2 NADPH + 3 O2 -> 2 delta8,14 -Sterol + 2 H2O + 2 NADP + 2 Formate + 4 H+ | cytosol | - | mmob:F6R98_20975 | -
rxn31477_c: Lanosterol Nadph Oxygen Oxidoreductase 14 Methyl Cleaving | 2 Lanosterol + 2 NADPH + 3 O2 -> 2 4,4-Dimethyl-5alpha-cholesta-8,14,24-trien-3beta-ol + 2 H2O + 2 NADP + 2 Formate + 4 H+ | cytosol | - | mmob:F6R98_20975 | -
rxn38078_c: Dihydrolipoamide Dehydrogenase | Dihydrolipoamide + NAD <-> Lipoamide + NADH + H+ | cytosol | 1.8.1.4 | cdf:CD630_07230 or cdc:CD196_0040 | -
rxn30541_c: 3-Methyl-2-Oxobutanoate:Lipoamide Oxidoreductase(Decarboxylating And Acceptor-2-Methylpropanoylating) | H+ + 3-Methyl-2-oxobutanoate + Lipoamide -> S-(2-Methylpropionyl)-dihydrolipoamide + CO2 | cytosol | 1.2.4.4 | vbs:EGM51_15505 | -
rxn31250_c: 2-oxoisovalerate dehydrogenase, putative / 3-methyl-2-oxobutanoate dehydrogenase, putative / branched-chain alpha-keto acid dehydrogenase E1 alpha subunit, putative | 2-Oxo-3-methylvalerate + H+ + Lipoamide <-> S-(2-Methylbutanoyl)-dihydrolipoamide + CO2 | cytosol | 1.2.4.4 | vbs:EGM51_15505 | -
rxn38276_c: PYRUVATEDECARB-RXN | Pyruvate + H+ + Lipoamide -> S-Acetyldihydrolipoamide + CO2 | cytosol | 1.2.4.1 | scp:HMPREF0833_10513 or lgo:JCM16774_1759 | -
rxn03264_c: Atp:L-Selenomethione S-Adenosyltransferase | H2O + ATP + Selenomethionine <-> Se-Adenosylselenomethionine + Phosphate + PPi + H+ | cytosol | 2.5.1.6 | cdf:CD630_01300 | -
rxn06425_c: Diphthine:ammonia ligase (ADP-forming) | Diphthine + ATP + NH3 <-> Diphthamide + ADP + Phosphate + H+ | cytosol | 6.3.1.14, 6.3.2.22 | pdc:CDIF630_01578 | -
rxn32956_c: 2-Propyn-1-al:NAD+ oxidoreductase | 2-Propyn-1-al + H2O + NAD <-> Propynoate + NADH + 2 H+ | cytosol | 1.2.1.3 | cdc:CD196_2070 | -
rxn01684_c: Purine-Nucleoside:Phosphate Ribosyltransferase | Purine + Ribose 1-phosphate -> Nebularine + Phosphate | cytosol | 2.4.2.1 | cdc:CD196_1084 or ols:Olsu_1422 | -
rxn34879_c: diacylglycerol kinase (n-C16:0) | 1,2-Diacyl-sn-glycerol dihexadecanoyl + ATP <-> 1,2-dihexadecanoyl-sn-glycerol 3-phosphate + ADP | cytosol | 2.7.1.107 | - | -
rxn09126_c: Phospholipase A1 (phosphatidate, n-C16:0) (periplasm) | H2O + 1,2-dihexadecanoyl-sn-glycerol 3-phosphate <-> 2-hexadecanoyl-sn-glycerol 3-phosphate + H+ + Palmitate | cytosol | 3.1.1.32 | - | -
rxn08820_c: Lysophospholipase L2 (2-acylglycerophosphotidate, n-C16:0) | H2O + 2-hexadecanoyl-sn-glycerol 3-phosphate <-> 2 H+ + Glycerol-3-phosphate + Palmitate | cytosol | 3.1.1.5 | - | -
rxn09111_c: Phosphatidylglycerol synthase (n-C16:0) | CDP-1,2-dihexadecanoylglycerol + Glycerol-3-phosphate <-> Phosphatidylglycerophosphate dihexadecanoyl + CMP | cytosol | 2.7.8.5 | - | -
lipid_rxn: Lipid composition | 0.005 Phosphatidylglycerophosphate ditetradecanoyl + 0.005 Phosphatidylglycerophosphate dihexadecanoyl + 0.005 Phosphatidylglycerol dioctadecanoyl + 0.005 Diglucosyl-1,2 dipalmitoylglycerol + 0.005 Diglucosyl-1,2 dimyristoylglycerol + 0.005 Monoglucosyl-1,2 dipalmitoylglycerol + 0.005 Monoglucosyl-1,2 dimyristoylglycerol -> Lipid | cytosol | - | - | -
rxn08818_c: Lysophospholipase L2 (2-acylglycerophosphotidate, n-C14:0) | H2O + 2-tetradecanoyl-sn-glycerol 3-phosphate <-> 2 H+ + Glycerol-3-phosphate + Myristic acid | cytosol | 3.1.1.5 | - | -
rxn08801_c: Lysophospholipase L1 (2-acylglycerophosphotidate, n-C18:0) (periplasm) | 1-octadecanoyl-sn-glycerol 3-phosphate + H2O <-> H+ + Glycerol-3-phosphate + ocdca | cytosol | 3.1.1.5 | - | -
rxn09109_c: Phosphatidylglycerol synthase (n-C14:0) | Glycerol-3-phosphate + CDP-1,2-ditetradecanoylglycerol <-> CMP + Phosphatidylglycerophosphate ditetradecanoyl | cytosol | 2.7.8.5 | - | -
rxn09149_c: Phospholipase A2 (phosphatidate, n-C18:0) (periplasm) | H2O + 1,2-dioctadecanoyl-sn-glycerol 3-phosphate <-> 2 H+ + ocdca + 1-octadecanoyl-sn-glycerol 3-phosphate | cytosol | 3.1.1.4 | - | -
rxn09124_c: Phospholipase A1 (phosphatidate, n-C14:0) (periplasm) | 1,2-ditetradecanoyl-sn-glycerol 3-phosphate + H2O <-> Myristic acid + 2-tetradecanoyl-sn-glycerol 3-phosphate + H+ | cytosol | 3.1.1.32 | - | -
rxn08202_c: CDP-Diacylglycerol pyrophostatase (n-C16:0) | CDP-1,2-dihexadecanoylglycerol + H2O <-> CMP + H+ + 1,2-dihexadecanoyl-sn-glycerol 3-phosphate | cytosol | 3.6.1.26 | - | -
peptidoglycan_rxn: Peptidoglycan synthesis | Undecaprenyl-diphospho-N-acetylmuramoyl-(N-acetylglucosamine)-L-alanyl-gamma-D-glutamyl-L-lysyl-D-alanyl-D-alanine + Undecaprenyl-diphospho-N-acetylmuramoyl--N-acetylglucosamine-L-ala-D-glu-meso-2-6-diaminopimeloyl-D-ala-D-ala + 4 ATP + H2O -> generic peptidoglycan (mass) + Bactoprenyl diphosphate + 0.5 D-Alanine + 4 ADP + 4 Phosphate | cytosol | - | - | -
GmPos_cellwall: Gram positive cell wall biosynthesis | 0.05 Teichoic acid + 1.5 generic peptidoglycan (mass) -> Cell Wall polymer | cytosol | - | - | -
rxn08295_c: diacylglycerol kinase (n-C14:0) | 1,2-Diacyl-sn-glycerol ditetradecanoyl + ATP <-> ADP + 1,2-ditetradecanoyl-sn-glycerol 3-phosphate | cytosol | 2.7.1.107 | - | -
rxn08200_c: CDP-Diacylglycerol pyrophostatase (n-C14:0) | CDP-1,2-ditetradecanoylglycerol + H2O <-> CMP + H+ + 1,2-ditetradecanoyl-sn-glycerol 3-phosphate | cytosol | 3.6.1.26 | - | -
rxn10095_c: 4-amino-2-methyl-5-phosphomethylpyrimidine synthetase | H2O + AIR -> 2 Formate + 4 H+ + 4-Amino-5-phosphomethyl-2-methylpyrimidine | cytosol | - | - | -
rxn09180_c: protoporphyrinogen oxidase (anaerobic) | 3 Fumarate + ProtoporphyrinogenIX <-> 3 Succinate + Protoporphyrin | cytosol | 1.3.3.4 | - | -
rxn28460_c: Protoporphyrinogen oxidase | 3 O2 + 6 H+ + ProtoporphyrinogenIX <-> 6 H2O + Protoporphyrin | cytosol | 1.3.3.4 | - | -
dna_rxn: DNA replication | dATP + 0.5 dCTP + TTP + 0.5 dGTP + 4 ATP + H2O -> DNA replication + 4 ADP + 4 Phosphate + PPi | cytosol | - | - | -
rxn18910_c: Sodium Pump | H2O [extracellular] + 2 K+ [extracellular] + ATP [cytosol] + 3 Na+ [extracellular] <-> 2 K+ [cytosol] + ADP [cytosol] + Phosphate [cytosol] + H+ [cytosol] + 3 Na+ [cytosol] | several | 3.6.3.9, 7.2.2.l | - | -
rxn10281_c: myristoyl-UDP-glucosyltransferase (monoglucosyl) | UDP-glucose + 1,2-Diacyl-sn-glycerol ditetradecanoyl <-> UDP + Monoglucosyl-1,2 dimyristoylglycerol | cytosol | - | - | -
rxn10272_c: myristoyl-UDP-glucosyltransferase (diglucosyl) | Monoglucosyl-1,2 dimyristoylglycerol + UDP-glucose <-> Diglucosyl-1,2 dimyristoylglycerol + UDP | cytosol | - | - | -
rxn38868_c: Deoxycytidine kinase | ATP + Deoxycytidine -> H+ + dCMP + dGDP | cytosol | 2.7.1.74 | - | -
rna_rxn: RNA transcription | 0.5 CTP + 0.5 UTP + 2 ATP + 0.5 GTP + H2O -> RNA transcription + 2 ADP + 2 Phosphate + PPi | cytosol | - | - | -
rxn09615_c: mevalonate kinase (gtp) | Mevalonic acid + GTP <-> GDP + H+ + 5-phosphomevalonate | cytosol | - | - | -
rxn18920_c: 4-Aminobenzoate Hydroxylase | NADH-P-OR-NOP + O2 + 2 H+ + ABEE <-> NAD(P)+ + H2O + CO2 + p-Aminophenol | cytosol | 1.14.13.27 | - | -
rxn36081_c: alcohol dehydrogenase [NAD(P)+] | NAD + Fenchyl alcohol <-> Geranial + NADH + H+ | cytosol | 1.1.1.71 | - | -
rxn36507_c: Aldehyde Dehydrogenase [Nad(P)+] | H2O + NAD + 2 H+ + Geranial <-> NADH + Decanoate | cytosol | 1.2.1.5 | - | -
rxn36479_c: Aldehyde Dehydrogenase [Nad(P)+] | (R)-(+)-Citronellal + H2O + NADP <-> Decanoate + NADPH | cytosol | 1.2.1.5 | - | -
rxn14184_c: nitrite oxidase | O2 + 2 Nitrite -> 2 H+ + 2 Nitrate | cytosol | - | - | -
rxn10280_c: palmitoyl-UDP-glucosyltransferase (monoglucosyl) | UDP-glucose + 1,2-Diacyl-sn-glycerol dihexadecanoyl <-> UDP + Monoglucosyl-1,2 dipalmitoylglycerol | cytosol | - | - | -
rxn10271_c: palmitoyl-UDP-glucosyltransferase (diglucosyl) | Monoglucosyl-1,2 dipalmitoylglycerol + UDP-glucose <-> Diglucosyl-1,2 dipalmitoylglycerol + UDP | cytosol | - | - | -
rxn47121_c | UTP + Deoxyadenosine <-> UDP + H+ + dAMP | cytosol | - | - | -
rxn35957_c: alcohol dehydrogenase [NAD(P)+] | NADP + H+ + Fenchyl alcohol <-> NADPH + (R)-(+)-Citronellal | cytosol | 1.1.1.71 | - | -
teichoicacid_rxn: Teichoic acid biosynthesis | N-Acetyl-beta-D-mannosaminyl-1,4-N-acetyl-D- glucosaminyldiphosphoundecaprenol + CDPglycerol -> CMP + Teichoic acid | cytosol | - | - | -
rxn34705_c: Acetyl-Coa Carboxylase (Biotin-Dependent) | Carboxybiotin-carboxyl-carrier protein + Acetyl-CoA <-> Holo-[carboxylase] + Malonyl-CoA | cytosol | 6.4.1.2 | cdf:CD630_19360 or cdf:CD630_19370 | -
rxn05291_c: B-Ketoacyl Synthetase (Palmitate, N-C16:0) | 14 NADPH + Acetyl-CoA + 20 H+ + 7 Malonyl-CoA -> 6 H2O + 14 NADP + 8 CoA + 7 CO2 + Palmitate | cytosol | - | - | -
rxn09420_c: fatty acid synthase (n-C8:0), lumped reaction | 6 NADPH + Acetyl-CoA + 8 H+ + 3 Malonyl-CoA -> octanoate + 2 H2O + 6 NADP + 4 CoA + 3 CO2 | cytosol | - | - | -
rxn09443_c: fatty acid synthase (n-C10:0) | 2 NADPH + 3 H+ + Malonyl-CoA + octanoate -> H2O + 2 NADP + CoA + CO2 + Decanoate | cytosol | - | - | -
rxn10030_c: b-ketoacyl synthetase (n-C18:1) | 15 NADPH + Acetyl-CoA + 22 H+ + 8 Malonyl-CoA <-> 7 H2O + 15 NADP + 9 CoA + 8 CO2 + octadecenoate | cytosol | - | - | -
rxn10643_c: Fatty acid oxidation (octadecenoate) | octadecenoate + 8 H2O + ATP + 8 NAD + 9 CoA + 7 FAD <-> 8 NADH + PPi + AMP + 9 Acetyl-CoA + 9 H+ + 7 FADH2 | cytosol | - | - | -
rxn12772_c: 1,2-Dihydroxy-1,2-dihydrophenylacetyl-CoA Hydratase/Isomerase/Ketothiolase complex | 1,2-Dihydroxy-1,2-dihydrophenylacetyl-CoA + 2 H2O + CoA <-> Acetyl-CoA + H+ + (3S)-3-Hydroxyadipyl-CoA + H2 | cytosol | - | - | -
cofactor_rxn: Cofactor Pool | 0.005 Mn2+ + 0.005 BIOT + 0.005 PAN + 0.005 Pyridoxol + 0.005 Folate + 0.005 Nicotinamide + 0.005 ABEE + 0.005 Riboflavin + 0.005 Thiamin + 0.005 Co2+ + 0.005 Mg + 0.005 Na+ + 0.005 Ca2+ + 0.005 Fe2+ + 0.005 K+ + 0.005 Cl- + 0.005 Acetyl-CoA + 0.0005 CoA + 0.0005 FAD + 0.005 NAD + 0.005 NADH + 0.005 NADP + 0.005 NADPH + 0.005 ATP + 0.005 ADP + 0.5 Phosphate + 0.005 PPi + 0.005 GTP + 0.005 GDP -> Cofactor Pool | cytosol | - | - | -
rxn10029_c: B-Ketoacyl Synthetase (Octadecanoate) | 16 NADPH + Acetyl-CoA + 23 H+ + 8 Malonyl-CoA -> 7 H2O + 16 NADP + 9 CoA + 8 CO2 + ocdca | cytosol | - | - | -
rxn05744_c: b-ketoacyl synthetase (n-C14:0) | 12 NADPH + Acetyl-CoA + 17 H+ + 6 Malonyl-CoA -> 5 H2O + 12 NADP + 7 CoA + 6 CO2 + Myristic acid | cytosol | - | - | -
rxn28181_c: RXN-11281 | neryl cation <-> alpha-terpinyl cation + H2 | cytosol | - | - | -
rxn12776_c: Phenylacetyl-CoA oxygenase/reductase | O2 + Phenylacetyl-CoA + H2 <-> 1,2-Dihydroxy-1,2-dihydrophenylacetyl-CoA | cytosol | - | - | -
rxn28184_c: RXN-11289 | Isopentenyldiphosphate + DMAPP + H2 <-> PPi + 4 H+ + neryl diphosphate | cytosol | - | - | -
rxn28180_c: RXN-11280 | neryl diphosphate + 3 H+ <-> neryl cation + PPi | cytosol | - | - | -
rxn28183_c: RXN-11287 | alpha-terpinyl cation <-> (-)-beta-Phellandrene + H+ | cytosol | - | - | -
rxn34708_c: biotin carboxylase | ATP + H2CO3 + Holo-[carboxylase] <-> ADP + Phosphate + H+ + Carboxybiotin-carboxyl-carrier protein | cytosol | 6.3.4.14 | cdf:CD630_19380 | -
rxn08224_c: cardiolipin hydrolase (periplasm, n-C18:0) | cardiolipin tetraoctadecanoyl + H2O <-> 1,2-dioctadecanoyl-sn-glycerol 3-phosphate + Phosphatidylglycerol dioctadecanoyl | cytosol | - | - | -
rxn08231_c: cardiolipin synthase (periplasmic, n-C18:0) | 2 Phosphatidylglycerol dioctadecanoyl <-> Glycerol + cardiolipin tetraoctadecanoyl | cytosol | - | - | -

Genes: emt:CPZ25_011810, pseg:D3H65_14115, tjr:TherJR_1765, mpz:Marpi_0688, sul:SYO3AOP1_1477, orm:HTY61_05640, gpa:GPA_18190, nap:C3L23_05350, mbu:Mbur_2108, brn:D1F64_13535, mzi:HWN40_06070, mmaz:MmTuc01_3093, cpaf:C6V80_04745, pht:BLM14_10260, mev:Metev_1159, acp:A2cp1_2397, hebr:AEBR_0662, ome:OLMES_3581, nap:C3L23_00405, mpli:E1742_00420, clj:CLJU_c28290, gba:J421_2715, mfz:AOB57_012800, mgm:Mmc1_2943, cdrk:B9W14_01885, gph:GEMMAAP_03145, mbu:Mbur_1899, aar:Acear_0873, gtl:EP073_00665, wen:wHa_01880, csq:CSCA_1944, mpy:Mpsy_3013, amyt:AMYT_2173, aell:AELL_1564, pdc:CDIF630_00650, mls:MSLAZ_1145, ddf:DEFDS_0740, ahs:AHALO_0538, ptn:PTRA_a3180, jal:BZG29_19220, taf:THA_710, cthd:CDO33_10005, afl:Aflv_1936, cthd:CDO33_06605, kst:KSMBR1_1896, cdf:CD630_07280, rsa:RSal33209_0845, pdc:CDIF630_03362, cdc:CD196_2927, cdc:CD196_0374, cdf:CD630_31240, cdf:CD630_31360, cdf:CD630_30950, cdc:CD196_2731, cdf:CD630_08180, cdf:CD630_31150, cdf:CD630_08330, rtr:RTCIAT899_CH00165, mro:MROS_1678, cbol:CGC65_22710, cno:NT01CX_2157, ctyk:CTK_C04620, roc:HF520_02550, pek:FFJ24_018405, cdf:CD630_01060, cpo:COPRO5265_1143, carg:RSJ17_10895, cth:Cthe_0605, eat:EAT1b_2208, ddr:Deide_2p01850, cdc:CD196_0734, cdf:CD630_09720, dtn:DTL3_1149, cdf:CD630_18980, meku:HUW50_01510, csq:CSCA_5254, micg:GJV80_20440, cdc:CD196_1488, aur:HMPREF9243_1865, pdc:CDIF630_02416, bacy:QF06_16205, cbk:CLL_A3205, ctyk:CTK_C04630, cdrk:B9W14_18950, bacq:DOE78_23035, aqt:FN924_06715, pdc:CDIF630_03047, pdc:CDIF630_03024, phx:KGNDJEFE_00736, cdc:CD196_2625, cdf:CD630_35630, cdf:CD630_34280, cdc:CD196_3203, mfs:MFS40622_0928, pdc:CDIF630_02669, pdc:CDIF630_02431, cdf:CD630_01170, cdf:CD630_21991, cdf:CD630_01150, cdf:CD630_01160, cdf:CD630_21980, pfu:PF1771, pdc:CDIF630_02670, pdc:CDIF630_02671, cdf:CD630_21970, pdc:CDIF630_02672, cdf:CD630_01180, cdc:CD196_1726, hhy:Halhy_4875, vei:Veis_0353, fbt:D770_25305, lagg:B0E33_10030, dwd:DSCW_49790, mhi:Mhar_2273, cdc:CD196_1330, cdf:CD630_08100, dto:TOL2_C35980, dat:HRM2_16600, bbp:BBPR_1114, rpj:N234_36945, cdf:CD630_28020, psf:PSE_3210, pzu:PHZ_c0552, enr:H650_10540, cko:CKO_00437, enf:AKI40_0896, ksc:CD178_02739, kna:B0W47_00965, vcx:VAA049_1151, lln:LLNZ_06455, prg:RB151_009590, rhj:HZY79_12550, noa:BKM31_32915, now:GBF35_11770, cace:CACET_c13400, dvn:HQ394_03370, age:AA314_06455, azz:DEW08_13305, siw:GH266_22410, rpd:RPD_1153, pbor:BSF38_00473, cdf:CD630_15340, hpaz:K756_11830, pdc:CDIF630_01434, rxy:Rxyl_1354, cdf:CD630_15820, cdf:CD630_27710, oho:Oweho_1258, cdc:CD196_1175, dal:Dalk_2742, txy:Thexy_1257, kst:KSMBR1_2007, pfla:Pflav_073950, cdf:CD630_15940, cdf:CD630_18250, cdf:CD630_16650, cdf:CD630_15660, aba:Acid345_4728, toc:Toce_0214, cdc:CD196_2312, carg:RSJ17_11065, taci:TDSAC_1224, pdc:CDIF630_02610, cdf:CD630_19360, cdf:CD630_19370, micb:MicB006_2476, cdc:CD196_2555, mmob:F6R98_20975, cdf:CD630_07230, cdc:CD196_0040, mbas:ALGA_0699, cdf:CD630_19380, cdf:CD630_01300, cdf:CD630_22310, tsh:Tsac_1655, cdf:CD630_22320, cdf:CD630_22330, pdc:CDIF630_01578, vbs:EGM51_15505, cdc:CD196_2070, rhb:NY08_5174, cdc:CD196_1084, ols:Olsu_1422, scp:HMPREF0833_10513, lgo:JCM16774_1759